Reactions with no subsystem in Lactobacillus helveticus (part 1 of 2)
Subsystem of Lactobacillus helveticus strain LMG 22464 (Tjmoutinho/Lactobacillus), a genome-scale metabolic model of Lactobacillus helveticus. It holds 257 reactions and 182 genes.

1. isohexadecanoyl-lipoteichoic acid synthesis (n=24), linked, unsubstituted, EC 2.7.8.12
   24 CDPglycerol + Diglucosyl-1,2 diisohexadecanoylglycerol ⇌ 24 CMP + 24 H+ + Isohexadecanoyllipoteichoic acid (n=24), linked, unsubstituted  (cytosol)
   Genes: 1587__SBML_DOT SBML_DOT__peg_._808

2. isohexadecanoyl-lipoteichoic acid synthesis (n=24), unlinked, D-alanine substituted
   24 ATP + 24 D-Alanine + Isohexadecanoyllipoteichoic acid (n=24), linked, unsubstituted → 24 PPi + 24 AMP + 48 H+ + Isohexadecanoyllipoteichoic acid (n=24), linked, D-alanine substituted  (cytosol)
   Genes: 1587__SBML_DOT SBML_DOT__peg_._1542

3. isohexadecanoyl-lipoteichoic acid synthesis (n=24), linked, glucose substituted, EC 2.4.1.52
   24 UDP-glucose + Isohexadecanoyllipoteichoic acid (n=24), linked, unsubstituted ⇌ 24 UDP + Isohexadecanoyllipoteichoic acid (n=24), linked, glucose substituted  (cytosol)
   Genes: 1587__SBML_DOT SBML_DOT__peg_._1965

4. DNA replication
   → DNA replication  (cytosol)
   Genes: (1587__SBML_DOT SBML_DOT__peg_._410 or 1587__SBML_DOT SBML_DOT__peg_._67) and 1587__SBML_DOT SBML_DOT__peg_._1007 and 1587__SBML_DOT SBML_DOT__peg_._1009 and 1587__SBML_DOT SBML_DOT__peg_._1010 and 1587__SBML_DOT SBML_DOT__peg_._1013 and 1587__SBML_DOT SBML_DOT__peg_._1014 and 1587__SBML_DOT SBML_DOT__peg_._1516 and 1587__SBML_DOT SBML_DOT__peg_._1572 and 1587__SBML_DOT SBML_DOT__peg_._165 and 1587__SBML_DOT SBML_DOT__peg_._416 and 1587__SBML_DOT SBML_DOT__peg_._417 and 1587__SBML_DOT SBML_DOT__peg_._51 and 1587__SBML_DOT SBML_DOT__peg_._625 and 1587__SBML_DOT SBML_DOT__peg_._631 and 1587__SBML_DOT SBML_DOT__peg_._648 and 1587__SBML_DOT SBML_DOT__peg_._659 and 1587__SBML_DOT SBML_DOT__peg_._727 and 1587__SBML_DOT SBML_DOT__peg_._728 and 1587__SBML_DOT SBML_DOT__peg_._813

5. GramPositiveBiomass auto biomass
   41.2914 ATP + 0.00793966 NAD + 0.00793966 NADP + 0.00793966 CoA + 0.00793966 FAD + 0.00793966 Pyridoxal phosphate + 0.00793966 S-Adenosyl-L-methionine + 0.261005 L-Glutamate + 0.00793966 Heme + 0.00793966 Mn2+ + 0.409331 Glycine + 0.00793966 Zn2+ + 0.267561 L-Alanine + 0.0424026 GTP + 0.323695 L-Lysine + 0.148326 L-Aspartate + 0.00793966 GSH + 0.00793966 Sulfate + 0.193398 L-Arginine + 0.0261242 CTP + 0.261005 L-Glutamine + 0.216753 L-Serine + 0.00793966 TPP + 0.00793966 Cu2+ + 0.113498 L-Methionine + 0.0282247 UTP + 0.00793966 Ca2+ + 0.0544956 L-Tryptophan + 0.176189 L-Phenylalanine + 41.257 H+ + 0.11104 L-Tyrosine + 0.056954 L-Cysteine + 0.00793966 Tetrahydrofolate + 0.00793966 Cl- + 0.34746 L-Leucine + 0.0171261 dATP + 0.00793966 Putrescine + 0.0819482 L-Histidine + 0.161028 L-Proline + 0.148326 L-Asparagine + 0.00793966 Co2+ + 0.307716 L-Valine + 0.186842 L-Threonine + 0.00793966 Calomide + 0.00793966 10-Formyltetrahydrofolate + 0.00793966 K+ + 0.00793966 Riboflavin + 0.00975105 dGTP + 0.00793966 Mg + 0.00793966 Spermidine + 0.270429 L-Isoleucine + 0.00793966 5-Methyltetrahydrofolate + 0.00975105 dCTP + 0.0171261 TTP + 0.00793966 Siroheme + 0.00180606 Bactoprenyl diphosphate + 0.00793966 Fe2+ + 0.00793966 fe3 + 0.00180606 tcam + 0.00793966 ACP + 0.00793966 2-Demethylmenaquinone 8 + 0.00793966 Menaquinone 8 + 0.00858713 phosphatidylethanolamine dioctadecanoyl + 0.00858713 Phosphatidylglycerol dioctadecanoyl + 0.00793966 Ubiquinone-8 + 0.00180606 Peptidoglycan polymer (n subunits) + 0.00180606 glycerol teichoic acid (n=45), linked, unsubstituted + 0.00180606 glycerol teichoic acid (n=45), linked, D-ala substituted + 0.00180606 glycerol teichoic acid (n=45), linked, glucose substituted + 0.00858713 Diisoheptadecanoylphosphatidylethanolamine + 0.00858713 Dianteisoheptadecanoylphosphatidylethanolamine + 0.00858713 Diisoheptadecanoylphosphatidylglycerol + 0.00858713 Dianteisoheptadecanoylphosphatidylglycerol + 0.00180606 Stearoyllipoteichoic acid (n=24), linked, unsubstituted + 0.00180606 Isoheptadecanoyllipoteichoic acid (n=24), linked, unsubstituted + 0.00180606 Anteisoheptadecanoyllipoteichoic acid (n=24), linked, unsubstituted + 0.00180606 Stearoyllipoteichoic acid (n=24), linked, glucose substituted + 0.00180606 Isoheptadecanoyllipoteichoic acid (n=24), linked, glucose substituted + 0.00180606 Anteisoheptadecanoyllipoteichoic acid (n=24), linked, glucose substituted + 0.00180606 Stearoyllipoteichoic acid (n=24), linked, N-acetyl-D-glucosamine + 0.00180606 Isoheptadecanoyllipoteichoic acid (n=24), linked, N-acetyl-D-glucosamine + 0.00180606 Anteisoheptadecanoyllipoteichoic acid (n=24), linked, N-acetyl-D-glucosamine + 0.00180606 Stearoyllipoteichoic acid (n=24), linked, D-alanine substituted + 0.00180606 Isoheptadecanoyllipoteichoic acid (n=24), linked, D-alanine substituted + 0.00180606 Anteisoheptadecanoyllipoteichoic acid (n=24), linked, D-alanine substituted + 0.00858713 Stearoylcardiolipin (B. subtilis) + 0.00858713 Isoheptadecanoylcardiolipin (B. subtilis) + 0.00858713 Anteisoheptadecanoylcardiolipin (B. subtilis) + Protein biosynthesis + DNA replication + RNA transcription → 45.354 H2O + 41.257 ADP + 41.2491 Phosphate + 0.184901 PPi + 0.00793966 Dimethylbenzimidazole + 0.00793966 Cobinamide + Biomass + 0.00793966 apo-ACP + 0.00722423 Peptidoglycan polymer (n-1 subunits)  (cytosol)

6. Peptidoglycan subunit synthesis
   Undecaprenyl-diphospho-N-acetylmuramoyl--N-acetylglucosamine-L-ala-D-glu-meso-2-6-diaminopimeloyl-D-ala-D-ala + Peptidoglycan polymer (n-1 subunits) ⇌ Bactoprenyl diphosphate + Peptidoglycan polymer (n subunits)  (cytosol)
   Genes: 1587__SBML_DOT SBML_DOT__peg_._1320 or 1587__SBML_DOT SBML_DOT__peg_._987

7. Teichoic acid (glucose substituted) export, EC 3.6.3.40
   Prenol-45n teichoic acid-glucose substituted + Peptidoglycan polymer (n-1 subunits) → H+ + Undecaprenylphosphate + glycerol teichoic acid (n=45), linked, glucose substituted  (cytosol)

8. Teichoic acid (D-alanine substituted) export, EC 3.6.3.40
   Prenol-45n teichoic acid-alanine substituted + Peptidoglycan polymer (n-1 subunits) → H+ + Undecaprenylphosphate + glycerol teichoic acid (n=45), linked, D-ala substituted  (cytosol)

9. Teichoic acid (unsubstituted) export, EC 3.6.3.40
   Prenol-45n teichoic acid + Peptidoglycan polymer (n-1 subunits) → H+ + Undecaprenylphosphate + glycerol teichoic acid (n=45), linked, unsubstituted  (cytosol)

10. aminopeptidase, EC 3.4.13.18
   H2O + gly-asp-L ⇌ Glycine + L-Aspartate  (cytosol)
   Genes: 1587__SBML_DOT SBML_DOT__peg_._977 or 1587__SBML_DOT SBML_DOT__peg_._1407

11. Gly-Phe aminopeptidase, EC 3.4.11.2
   H2O + Gly-Phe ⇌ Glycine + L-Phenylalanine  (cytosol)
   Genes: 1587__SBML_DOT SBML_DOT__peg_._977 or 1587__SBML_DOT SBML_DOT__peg_._1407

12. aminopeptidase, EC 3.4.13.18
   H2O + L-alanylglycine ⇌ Glycine + L-Alanine  (cytosol)
   Genes: 1587__SBML_DOT SBML_DOT__peg_._977 or 1587__SBML_DOT SBML_DOT__peg_._1407

13. Gly-Try aminopeptidase, EC 3.4.11.2
   H2O + Gly-Tyr ⇌ Glycine + L-Tyrosine  (cytosol)
   Genes: 1587__SBML_DOT SBML_DOT__peg_._977 or 1587__SBML_DOT SBML_DOT__peg_._1407

14. aminopeptidase, EC 3.4.13.18
   H2O + Gly-Gln ⇌ Glycine + L-Glutamine  (cytosol)
   Genes: 1587__SBML_DOT SBML_DOT__peg_._977 or 1587__SBML_DOT SBML_DOT__peg_._1407

15. Gly-Cys aminopeptidase, EC 3.4.11.2
   H2O + Gly-Cys ⇌ Glycine + L-Cysteine  (cytosol)
   Genes: 1587__SBML_DOT SBML_DOT__peg_._977 or 1587__SBML_DOT SBML_DOT__peg_._1407

16. methionyl aminopeptidase
   H2O + gly-glu-L ⇌ L-Glutamate + Glycine  (cytosol)
   Genes: 1587__SBML_DOT SBML_DOT__peg_._977 or 1587__SBML_DOT SBML_DOT__peg_._1407

17. 10-Formyltetrahydrofolate:L-glutamate ligase (ADP-forming), EC 6.3.2.12, 6.3.2.17
   ATP + L-Glutamate + 10-Formyltetrahydrofolate → ADP + Phosphate + H+ + 10-Formyl-THF-L-glutamate  (cytosol)
   Genes: (1587__SBML_DOT SBML_DOT__peg_._1155 or 1587__SBML_DOT SBML_DOT__peg_._1156) and (1587__SBML_DOT SBML_DOT__peg_._1155 or 1587__SBML_DOT SBML_DOT__peg_._1156)

18. methionyl aminopeptidase
   H2O + ala-L-glu-L ⇌ L-Glutamate + L-Alanine  (cytosol)
   Genes: 1587__SBML_DOT SBML_DOT__peg_._977 or 1587__SBML_DOT SBML_DOT__peg_._1407

19. 4-Hydroxy-L-glutamate:2-oxoglutarate aminotransferase, EC 2.6.1.23
   2-Oxoglutarate + 4-Hydroxy-L-glutamate ⇌ L-Glutamate + 4-Hydroxy-2-oxoglutarate  (cytosol)
   Genes: 1587__SBML_DOT SBML_DOT__peg_._896

20. ATP:L-glutamate 1-phosphotransferase, EC 2.7.2.13
   ATP + L-Glutamate + H+ ⇌ ADP + L-Glutamyl 1-phosphate  (cytosol)
   Genes: 1587__SBML_DOT SBML_DOT__peg_._1231

21. methionyl aminopeptidase
   H2O + ala-L-Thr-L ⇌ L-Alanine + L-Threonine  (cytosol)
   Genes: 1587__SBML_DOT SBML_DOT__peg_._977 or 1587__SBML_DOT SBML_DOT__peg_._1407

22. aminopeptidase, EC 3.4.13.18
   H2O + Ala-Gln ⇌ L-Alanine + L-Glutamine  (cytosol)
   Genes: 1587__SBML_DOT SBML_DOT__peg_._977 or 1587__SBML_DOT SBML_DOT__peg_._1407

23. aminopeptidase, EC 3.4.13.18
   H2O + ala-L-asp-L ⇌ L-Alanine + L-Aspartate  (cytosol)
   Genes: 1587__SBML_DOT SBML_DOT__peg_._977 or 1587__SBML_DOT SBML_DOT__peg_._1407

24. aminopeptidase, EC 3.4.13.18
   H2O + Ala-His ⇌ L-Alanine + L-Histidine  (cytosol)
   Genes: 1587__SBML_DOT SBML_DOT__peg_._977 or 1587__SBML_DOT SBML_DOT__peg_._1407

25. methionyl aminopeptidase
   H2O + H+ + met-L-ala-L ⇌ L-Alanine + L-Methionine  (cytosol)
   Genes: 1587__SBML_DOT SBML_DOT__peg_._977 or 1587__SBML_DOT SBML_DOT__peg_._1407

26. aminopeptidase, EC 3.4.13.18
   H2O + Gly-Met ⇌ Glycine + L-Methionine  (cytosol)
   Genes: 1587__SBML_DOT SBML_DOT__peg_._977 or 1587__SBML_DOT SBML_DOT__peg_._1407

27. Gly-Leu aminopeptidase, EC 3.4.11.2
   H2O + Gly-Leu ⇌ Glycine + L-Leucine  (cytosol)
   Genes: 1587__SBML_DOT SBML_DOT__peg_._977 or 1587__SBML_DOT SBML_DOT__peg_._1407

28. Glycodeoxycholate amidohydrolase, EC 3.5.1.24
   H2O + Glycodeoxycholate ⇌ Glycine + Deoxycholate  (cytosol)
   Genes: 1587__SBML_DOT SBML_DOT__peg_._812

29. methionyl aminopeptidase
   H2O + gly-asn-L ⇌ Glycine + L-Asparagine  (cytosol)
   Genes: 1587__SBML_DOT SBML_DOT__peg_._977 or 1587__SBML_DOT SBML_DOT__peg_._1407

30. Taurodeoxycholate amidohydrolase, EC 3.5.1.24
   H2O + Taurodeoxycholate ⇌ Taurine + Deoxycholate  (cytosol)
   Genes: 1587__SBML_DOT SBML_DOT__peg_._812

31. thiazole phosphate synthesis
   ATP + L-Tyrosine + L-Cysteine + 1-deoxy-D-xylulose5-phosphate → H2O + CO2 + PPi + AMP + L-Alanine + 2 H+ + 4-Methyl-5--2-phosphoethyl-thiazole + 4-Hydroxy-benzylalcohol  (cytosol)
   Genes: 1587__SBML_DOT SBML_DOT__peg_._1125 or 1587__SBML_DOT SBML_DOT__peg_._521

32. ATP:D-ribose-5-phosphate 1-phosphotransferase, EC 2.7.1.18
   ATP + H+ + ribose-5-phosphate ⇌ ADP + Ribose 1,5-bisphosphate  (cytosol)
   Genes: 1587__SBML_DOT SBML_DOT__peg_._1784

33. isohexadecanoyl-phosphatidate cytidylyltransferase, EC 2.7.7.41
   CTP + 1,2-diisohexadecanoyl-sn-glycerol 3-phosphate ⇌ PPi + H+ + CDP-1,2-diisohexadecanoylglycerol  (cytosol)
   Genes: 1587__SBML_DOT SBML_DOT__peg_._24

34. isohexadecanoyl-CDPdiacylglycerol:sn-glycerol-3-phosphate 3-phosphatidyltransferase, EC 2.7.8.5
   Glycerol-3-phosphate + CDP-1,2-diisohexadecanoylglycerol ⇌ CMP + Diisohexadecanoylphosphatidylglycerophosphate  (cytosol)
   Genes: 1587__SBML_DOT SBML_DOT__peg_._237

35. rxn03463, EC 2.4.99.8
   CMP-N-acetylneuraminate + GT1a ⇌ CMP + H+ + GQ1  (cytosol)
   Genes: 1587__SBML_DOT SBML_DOT__peg_._1414

36. Acylneuraminyl hydrolase, EC 3.2.1.18
   Neu5Ac + GT1b ⇌ H2O + GQ1  (cytosol)
   Genes: 1587__SBML_DOT SBML_DOT__peg_._348

37. Lactose galactohydrolase, EC 3.2.1.108, 3.2.1.23
   H2O + LACT ⇌ D-Glucose + Galactose  (cytosol)
   Genes: 1587__SBML_DOT SBML_DOT__peg_._101 or 1587__SBML_DOT SBML_DOT__peg_._1565 or 1587__SBML_DOT SBML_DOT__peg_._100 or 1587__SBML_DOT SBML_DOT__peg_._1565

38. Maltodextrin glucosidase (maltopentaose)
   H2O + Maltopentaose ⇌ D-Glucose + Maltotetraose  (cytosol)
   Genes: 1587__SBML_DOT SBML_DOT__peg_._503

39. Maltodextrin glucosidase (maltohexaose)
   H2O + Maltohexaose ⇌ D-Glucose + Maltopentaose  (cytosol)
   Genes: 1587__SBML_DOT SBML_DOT__peg_._503

40. Maltodextrin glucosidase (maltotetraose)
   H2O + Maltotetraose ⇌ D-Glucose + Amylotriose  (cytosol)
   Genes: 1587__SBML_DOT SBML_DOT__peg_._503

41. D-glucose aldose-ketose-isomerase, EC 5.3.1.5
   D-Glucose ⇌ D-Fructose  (cytosol)
   Genes: 1587__SBML_DOT SBML_DOT__peg_._903

42. ATP:D-fructose 6-phosphotransferase, EC 2.7.1.1, 2.7.1.4
   ATP + D-Fructose ⇌ ADP + H+ + D-fructose-6-phosphate  (cytosol)
   Genes: 1587__SBML_DOT SBML_DOT__peg_._1553

43. ITP:D-fructose-6-phosphate 1-phosphotransferase, EC 2.7.1.11
   ITP + D-fructose-6-phosphate ⇌ H+ + IDP + D-fructose-1,6-bisphosphate  (cytosol)
   Genes: 1587__SBML_DOT SBML_DOT__peg_._1445 or 1587__SBML_DOT SBML_DOT__peg_._1446

44. UTP:D-fructose-6-phosphate 1-phosphotransferase, EC 2.7.1.11
   UTP + D-fructose-6-phosphate ⇌ UDP + H+ + D-fructose-1,6-bisphosphate  (cytosol)
   Genes: 1587__SBML_DOT SBML_DOT__peg_._1445 or 1587__SBML_DOT SBML_DOT__peg_._1446

45. ADP:D-fructose-6-phosphate 1-phosphotransferase, EC 2.7.1.146
   ADP + D-fructose-6-phosphate ⇌ AMP + 2 H+ + D-fructose-1,6-bisphosphate  (cytosol)
   Genes: 1587__SBML_DOT SBML_DOT__peg_._839

46. CTP:D-fructose-6-phosphate 1-phosphotransferase, EC 2.7.1.11
   CTP + D-fructose-6-phosphate ⇌ H+ + CDP + D-fructose-1,6-bisphosphate  (cytosol)
   Genes: 1587__SBML_DOT SBML_DOT__peg_._1445 or 1587__SBML_DOT SBML_DOT__peg_._1446

47. D-mannose-6-phosphate aldose-ketose-isomerase, EC 5.3.1.8
   D-mannose-6-phosphate ⇌ D-fructose-6-phosphate  (cytosol)
   Genes: 1587__SBML_DOT SBML_DOT__peg_._897

48. D-glucose-6-phosphate aldose-ketose-isomerase, EC 5.3.1.9
   D-glucose-6-phosphate ⇌ D-fructose-6-phosphate  (cytosol)
   Genes: 1587__SBML_DOT SBML_DOT__peg_._903

49. Maltodextrin glucosidase (maltoheptaose)
   H2O + Maltoheptaose ⇌ D-Glucose + Maltohexaose  (cytosol)
   Genes: 1587__SBML_DOT SBML_DOT__peg_._503

50. beta-glucosidase (methyl-alpha-D-glucoside), EC 3.2.1.21
   H2O + alpha-Methyl-D-glucoside ⇌ D-Glucose + Methanol  (cytosol)
   Genes: 1587__SBML_DOT SBML_DOT__peg_._348

51. beta-glucosidase, EC 3.2.1.21
   H2O + beta-Methylglucoside ⇌ D-Glucose + Methanol  (cytosol)
   Genes: 1587__SBML_DOT SBML_DOT__peg_._348

52. Gal-beta1->3GalNAc-beta1->4Gal-beta1->4Glc-beta1->1'Cer galactohydrolase, EC 3.2.1.23
   H2O + GA1 ⇌ Galactose + GA2  (cytosol)
   Genes: 1587__SBML_DOT SBML_DOT__peg_._1565

53. rxn06752, EC 3.2.1.18
   H2O + GM2 ⇌ Neu5Ac + GA2  (cytosol)
   Genes: 1587__SBML_DOT SBML_DOT__peg_._348

54. rxn06394, EC 3.2.1.18
   Neu5Ac + LacCer ⇌ H2O + GM3  (cytosol)
   Genes: 1587__SBML_DOT SBML_DOT__peg_._348

55. rxn03467, EC 3.2.1.18
   H2O + GT1b ⇌ Neu5Ac + GD1b  (cytosol)
   Genes: 1587__SBML_DOT SBML_DOT__peg_._348

56. rxn06760, EC 3.2.1.18
   Neu5Ac + GM1 ⇌ H2O + GD1a  (cytosol)
   Genes: 1587__SBML_DOT SBML_DOT__peg_._348

57. rxn03185, EC 2.4.99.8
   CMP-N-acetylneuraminate + GD1a ⇌ CMP + H+ + GT1b  (cytosol)
   Genes: 1587__SBML_DOT SBML_DOT__peg_._1414

58. rxn06759, EC 2.4.99.8
   CMP-N-acetylneuraminate + GM1 ⇌ CMP + H+ + GD1b  (cytosol)
   Genes: 1587__SBML_DOT SBML_DOT__peg_._1414

59. ATP:nucleoside-phosphate phosphotransferase, EC 2.7.4.4
   ATP + Nucleoside phosphate ⇌ ADP + NDP  (cytosol)
   Genes: 1587__SBML_DOT SBML_DOT__peg_._1514

60. CDP-diacylglycerol synthetase (n-C14:1), EC 2.7.7.41
   CTP + 1,2-ditetradec-7-enoyl-sn-glycerol 3-phosphate ⇌ PPi + H+ + CDP-1,2-ditetradec-7-enoylglycerol  (cytosol)
   Genes: 1587__SBML_DOT SBML_DOT__peg_._24

61. Phosphatidylglycerol synthase (n-C14:1), EC 2.7.8.5
   Glycerol-3-phosphate + CDP-1,2-ditetradec-7-enoylglycerol ⇌ CMP + Phosphatidylglycerophosphate ditetradec-7-enoyl  (cytosol)
   Genes: 1587__SBML_DOT SBML_DOT__peg_._237

62. O3-acetyl-L-serine:thiosulfate 2-amino-2-carboxyethyltransferase (reducing, L-cysteine-forming), EC 2.5.1.47, 2.5.1.49
   H2S2O3 + O-Acetyl-L-serine + trdrd → Acetate + H+ + Sulfite + L-Cysteine + trdox  (cytosol)
   Genes: 1587__SBML_DOT SBML_DOT__peg_._2 or 1587__SBML_DOT SBML_DOT__peg_._3

63. citrate oxaloacetate-lyase (forming acetate from the pro-S carboxymethyl group of citrate), EC 4.1.3.6
   Citrate ⇌ Acetate + Oxaloacetate  (cytosol)
   Genes: 1587__SBML_DOT SBML_DOT__peg_._1174 or 1587__SBML_DOT SBML_DOT__peg_._1175 or 1587__SBML_DOT SBML_DOT__peg_._1173

64. Glycerophosphodiester phosphodiesterase (Glycerophosphoglycerol), EC 3.1.4.46
   H2O + Glycerophosphoglycerol ⇌ H+ + Glycerol-3-phosphate + Glycerol  (cytosol)
   Genes: 1587__SBML_DOT SBML_DOT__peg_._1211 or 1587__SBML_DOT SBML_DOT__peg_._1973 or 1587__SBML_DOT SBML_DOT__peg_._913

65. isopentadecanoyl-CDPdiacylglycerol:sn-glycerol-3-phosphate 3-phosphatidyltransferase, EC 2.7.8.5
   Glycerol-3-phosphate + CDP-1,2-diisopentadecanoylglycerol ⇌ CMP + Diisopentadecanoylphosphatidylglycerophosphate  (cytosol)
   Genes: 1587__SBML_DOT SBML_DOT__peg_._237

66. anteisopentadecanoyl-CDPdiacylglycerol:sn-glycerol-3-phosphate 3-phosphatidyltransferase, EC 2.7.8.5
   Glycerol-3-phosphate + CDP-1,2-dianteisopentadecanoylglycerol ⇌ CMP + Dianteisopentadecanoylphosphatidylglycerophosphate  (cytosol)
   Genes: 1587__SBML_DOT SBML_DOT__peg_._237

67. Phosphatidylglycerol synthase (n-C16:0), EC 2.7.8.5
   Glycerol-3-phosphate + CDP-1,2-dihexadecanoylglycerol ⇌ CMP + Phosphatidylglycerophosphate dihexadecanoyl  (cytosol)
   Genes: 1587__SBML_DOT SBML_DOT__peg_._237

68. Phosphatidylglycerol synthase (n-C18:1), EC 2.7.8.5
   Glycerol-3-phosphate + CDP-1,2-dioctadec-11-enoylglycerol ⇌ CMP + Phosphatidylglycerophosphate dioctadec-11-enoyl  (cytosol)
   Genes: 1587__SBML_DOT SBML_DOT__peg_._237

69. Phosphatidylglycerol synthase (n-C18:0), EC 2.7.8.5
   Glycerol-3-phosphate + CDP-1,2-dioctadecanoylglycerol ⇌ CMP + Phosphatidylglycerophosphate dioctadecanoyl  (cytosol)
   Genes: 1587__SBML_DOT SBML_DOT__peg_._237

70. anteisoheptadecanoyl-CDPdiacylglycerol:sn-glycerol-3-phosphate 3-phosphatidyltransferase, EC 2.7.8.5
   Glycerol-3-phosphate + CDP-1,2-dianteisoheptadecanoylglycerol ⇌ CMP + Dianteisoheptadecanoylphosphatidylglycerophosphate  (cytosol)
   Genes: 1587__SBML_DOT SBML_DOT__peg_._237

71. anteisoheptadecanoyl-Phosphatidylglycerophosphate phosphohydrolase, EC 3.1.3.27
   H2O + Dianteisoheptadecanoylphosphatidylglycerophosphate → Phosphate + H+ + Dianteisoheptadecanoylphosphatidylglycerol  (cytosol)

72. anteisoheptadecanoyl-cardiolipin synthase
   2 Dianteisoheptadecanoylphosphatidylglycerol → Glycerol + Anteisoheptadecanoylcardiolipin (B. subtilis)  (cytosol)

73. Phosphatidylglycerol synthase (n-C14:0), EC 2.7.8.5
   Glycerol-3-phosphate + CDP-1,2-ditetradecanoylglycerol ⇌ CMP + Phosphatidylglycerophosphate ditetradecanoyl  (cytosol)
   Genes: 1587__SBML_DOT SBML_DOT__peg_._237

74. isoheptadecanoyl-CDPdiacylglycerol:sn-glycerol-3-phosphate 3-phosphatidyltransferase, EC 2.7.8.5
   Glycerol-3-phosphate + CDP-1,2-diisoheptadecanoylglycerol ⇌ CMP + Diisoheptadecanoylphosphatidylglycerophosphate  (cytosol)
   Genes: 1587__SBML_DOT SBML_DOT__peg_._237

75. isoheptadecanoyl-Phosphatidylglycerophosphate phosphohydrolase, EC 3.1.3.27
   H2O + Diisoheptadecanoylphosphatidylglycerophosphate → Phosphate + H+ + Diisoheptadecanoylphosphatidylglycerol  (cytosol)

76. isoheptadecanoyl-cardiolipin synthase
   2 Diisoheptadecanoylphosphatidylglycerol → Glycerol + Isoheptadecanoylcardiolipin (B. subtilis)  (cytosol)

77. isotetradecanoyl-CDPdiacylglycerol:sn-glycerol-3-phosphate 3-phosphatidyltransferase, EC 2.7.8.5
   Glycerol-3-phosphate + CDP-1,2-diisotetradecanoylglycerol ⇌ CMP + Diisotetradecanoylphosphatidylglycerophosphate  (cytosol)
   Genes: 1587__SBML_DOT SBML_DOT__peg_._237

78. Phosphatidylglycerol synthase (n-C12:0), EC 2.7.8.5
   Glycerol-3-phosphate + CDP-1,2-didodecanoylglycerol ⇌ CMP + Phosphatidylglycerophosphate didodecanoyl  (cytosol)
   Genes: 1587__SBML_DOT SBML_DOT__peg_._237

79. Phosphatidylglycerol synthase (n-C16:1), EC 2.7.8.5
   Glycerol-3-phosphate + CDP-1,2-dihexadec-9-enoylglycerol ⇌ CMP + Phosphatidylglycerophosphate dihexadec-9-enoyl  (cytosol)
   Genes: 1587__SBML_DOT SBML_DOT__peg_._237

80. isoheptadecanoyl-glycerol-3-phosphate O-acyltransferase, EC 2.3.1.15
   Glycerol-3-phosphate + fa11coa → CoA + 1-isoheptadecanoyl-sn-glycerol 3-phosphate  (cytosol)

81. isoheptadecanoyl-1-acylglycerol-3-phosphate O-acyltransferase, EC 2.3.1.51
   fa11coa + 1-isoheptadecanoyl-sn-glycerol 3-phosphate → CoA + H+ + 1,2-diisoheptadecanoyl-sn-glycerol 3-phosphate  (cytosol)

82. isoheptadecanoyl-phosphatidate cytidylyltransferase, EC 2.7.7.41
   CTP + 1,2-diisoheptadecanoyl-sn-glycerol 3-phosphate ⇌ PPi + H+ + CDP-1,2-diisoheptadecanoylglycerol  (cytosol)
   Genes: 1587__SBML_DOT SBML_DOT__peg_._24

83. isoheptadecanoyl-CDPdiacylglycerol-serine O-phosphatidyltransferase, EC 2.7.8.8
   L-Serine + CDP-1,2-diisoheptadecanoylglycerol → CMP + 2 H+ + Diisoheptadecanoylphosphatidylserine  (cytosol)

84. isoheptadecanoyl-phosphatidylserine decarboxylase, EC 4.1.1.65
   2 H+ + Diisoheptadecanoylphosphatidylserine → CO2 + Diisoheptadecanoylphosphatidylethanolamine  (cytosol)

85. isoheptadecanoyl-phosphatidic acid phosphatase, EC 3.1.3.4
   H2O + 1,2-diisoheptadecanoyl-sn-glycerol 3-phosphate → Phosphate + H+ + 1,2-Diisoheptadecanoyl-sn-glycerol  (cytosol)

86. isoheptadecanoyl-UDP-glucosyltransferase (monoglucosyl)
   UDP-glucose + 1,2-Diisoheptadecanoyl-sn-glycerol → UDP + Monoglucosyl-1,2 diisoheptadecanoylglycerol  (cytosol)

87. isoheptadecanoyl-UDP-glucosyltransferase (diglucosyl)
   UDP-glucose + Monoglucosyl-1,2 diisoheptadecanoylglycerol → UDP + Diglucosyl-1,2 diisoheptadecanoylglycerol  (cytosol)

88. isoheptadecanoyl-lipoteichoic acid synthesis (n=24), linked, unsubstituted, EC 2.7.8.12
   24 CDPglycerol + Diglucosyl-1,2 diisoheptadecanoylglycerol ⇌ 24 CMP + 24 H+ + Isoheptadecanoyllipoteichoic acid (n=24), linked, unsubstituted  (cytosol)
   Genes: 1587__SBML_DOT SBML_DOT__peg_._808

89. isoheptadecanoyl-lipoteichoic acid synthesis (n=24), linked, glucose substituted, EC 2.4.1.52
   24 UDP-glucose + Isoheptadecanoyllipoteichoic acid (n=24), linked, unsubstituted ⇌ 24 UDP + Isoheptadecanoyllipoteichoic acid (n=24), linked, glucose substituted  (cytosol)
   Genes: 1587__SBML_DOT SBML_DOT__peg_._1965

90. isoheptadecanoyl-lipoteichoic acid synthesis (n=24), unlinked, D-alanine substituted
   24 ATP + 24 D-Alanine + Isoheptadecanoyllipoteichoic acid (n=24), linked, unsubstituted → 24 PPi + 24 AMP + 48 H+ + Isoheptadecanoyllipoteichoic acid (n=24), linked, D-alanine substituted  (cytosol)
   Genes: 1587__SBML_DOT SBML_DOT__peg_._1542

91. isoheptadecanoyl-lipoteichoic acid synthesis (n=24), linked, N-acetylglucosamine substituted, EC 2.7.8.-
   24 UDP-N-acetylglucosamine + Isoheptadecanoyllipoteichoic acid (n=24), linked, unsubstituted → 24 UDP + Isoheptadecanoyllipoteichoic acid (n=24), linked, N-acetyl-D-glucosamine  (cytosol)

92. anteisoheptadecanoyl-glycerol-3-phosphate O-acyltransferase, EC 2.3.1.15
   Glycerol-3-phosphate + fa12coa → CoA + 1-anteisoheptadecanoyl-sn-glycerol 3-phosphate  (cytosol)

93. anteisoheptadecanoyl-1-acylglycerol-3-phosphate O-acyltransferase, EC 2.3.1.51
   fa12coa + 1-anteisoheptadecanoyl-sn-glycerol 3-phosphate → CoA + H+ + 1,2-dianteisoheptadecanoyl-sn-glycerol 3-phosphate  (cytosol)

94. anteisoheptadecanoyl-phosphatidate cytidylyltransferase, EC 2.7.7.41
   CTP + 1,2-dianteisoheptadecanoyl-sn-glycerol 3-phosphate ⇌ PPi + H+ + CDP-1,2-dianteisoheptadecanoylglycerol  (cytosol)
   Genes: 1587__SBML_DOT SBML_DOT__peg_._24

95. anteisoheptadecanoyl-CDPdiacylglycerol-serine O-phosphatidyltransferase, EC 2.7.8.8
   L-Serine + CDP-1,2-dianteisoheptadecanoylglycerol → CMP + 2 H+ + Dianteisoheptadecanoylphosphatidylserine  (cytosol)

96. anteisoheptadecanoyl-phosphatidylserine decarboxylase, EC 4.1.1.65
   2 H+ + Dianteisoheptadecanoylphosphatidylserine → CO2 + Dianteisoheptadecanoylphosphatidylethanolamine  (cytosol)

97. anteisoheptadecanoyl-phosphatidic acid phosphatase, EC 3.1.3.4
   H2O + 1,2-dianteisoheptadecanoyl-sn-glycerol 3-phosphate → Phosphate + H+ + 1,2-Dianteisoheptadecanoyl-sn-glycerol  (cytosol)

98. anteisoheptadecanoyl-UDP-glucosyltransferase (monoglucosyl)
   UDP-glucose + 1,2-Dianteisoheptadecanoyl-sn-glycerol → UDP + Monoglucosyl-1,2 dianteisoheptadecanoylglycerol  (cytosol)

99. anteisoheptadecanoyl-UDP-glucosyltransferase (diglucosyl)
   UDP-glucose + Monoglucosyl-1,2 dianteisoheptadecanoylglycerol → UDP + Diglucosyl-1,2 dianteisoheptadecanoylglycerol  (cytosol)

100. anteisoheptadecanoyl-lipoteichoic acid synthesis (n=24), linked, unsubstituted, EC 2.7.8.12
   24 CDPglycerol + Diglucosyl-1,2 dianteisoheptadecanoylglycerol ⇌ 24 CMP + 24 H+ + Anteisoheptadecanoyllipoteichoic acid (n=24), linked, unsubstituted  (cytosol)
   Genes: 1587__SBML_DOT SBML_DOT__peg_._808

101. anteisoheptadecanoyl-lipoteichoic acid synthesis (n=24), linked, glucose substituted, EC 2.4.1.52
   24 UDP-glucose + Anteisoheptadecanoyllipoteichoic acid (n=24), linked, unsubstituted ⇌ 24 UDP + Anteisoheptadecanoyllipoteichoic acid (n=24), linked, glucose substituted  (cytosol)
   Genes: 1587__SBML_DOT SBML_DOT__peg_._1965

102. anteisoheptadecanoyl-lipoteichoic acid synthesis (n=24), unlinked, D-alanine substituted
   24 ATP + 24 D-Alanine + Anteisoheptadecanoyllipoteichoic acid (n=24), linked, unsubstituted → 24 PPi + 24 AMP + 48 H+ + Anteisoheptadecanoyllipoteichoic acid (n=24), linked, D-alanine substituted  (cytosol)
   Genes: 1587__SBML_DOT SBML_DOT__peg_._1542

103. anteisoheptadecanoyl-lipoteichoic acid synthesis (n=24), linked, N-acetylglucosamine substituted, EC 2.7.8.-
   24 UDP-N-acetylglucosamine + Anteisoheptadecanoyllipoteichoic acid (n=24), linked, unsubstituted → 24 UDP + Anteisoheptadecanoyllipoteichoic acid (n=24), linked, N-acetyl-D-glucosamine  (cytosol)

104. Lysophospholipase L1 (2-acylglycerophosphotidate, n-C18:0) (periplasm), EC 3.1.1.5
   H+ + Glycerol-3-phosphate + ocdca → H2O + 1-octadecanoyl-sn-glycerol 3-phosphate  (cytosol)

105. Phospholipase A2 (phosphatidate, n-C18:0) (periplasm), EC 3.1.1.4
   2 H+ + ocdca + 1-octadecanoyl-sn-glycerol 3-phosphate → H2O + 1,2-dioctadecanoyl-sn-glycerol 3-phosphate  (cytosol)

106. CDP-diacylglycerol synthetase (n-C18:0), EC 2.7.7.41
   CTP + 1,2-dioctadecanoyl-sn-glycerol 3-phosphate ⇌ PPi + H+ + CDP-1,2-dioctadecanoylglycerol  (cytosol)
   Genes: 1587__SBML_DOT SBML_DOT__peg_._24

107. Phosphatidate phosphatase (n-C18:0), EC 3.1.3.4
   H2O + 1,2-dioctadecanoyl-sn-glycerol 3-phosphate → Phosphate + H+ + 1,2-Diacyl-sn-glycerol dioctadecanoyl  (cytosol)

108. stearoyl-UDP-glucosyltransferase (monoglucosyl)
   UDP-glucose + 1,2-Diacyl-sn-glycerol dioctadecanoyl → UDP + Monoglucosyl-1,2 distearoylglycerol  (cytosol)

109. stearoyl-UDP-glucosyltransferase (diglucosyl)
   UDP-glucose + Monoglucosyl-1,2 distearoylglycerol → UDP + Diglucosyl-1,2 distearoylglycerol  (cytosol)

110. stearoyl-lipoteichoic acid synthesis (n=24), linked, unsubstituted, EC 2.7.8.12
   24 CDPglycerol + Diglucosyl-1,2 distearoylglycerol ⇌ 24 CMP + 24 H+ + Stearoyllipoteichoic acid (n=24), linked, unsubstituted  (cytosol)
   Genes: 1587__SBML_DOT SBML_DOT__peg_._808

111. stearoyl-lipoteichoic acid synthesis (n=24), linked, glucose substituted, EC 2.4.1.52
   24 UDP-glucose + Stearoyllipoteichoic acid (n=24), linked, unsubstituted ⇌ 24 UDP + Stearoyllipoteichoic acid (n=24), linked, glucose substituted  (cytosol)
   Genes: 1587__SBML_DOT SBML_DOT__peg_._1965

112. stearoyl-lipoteichoic acid synthesis (n=24), unlinked, D-alanine substituted
   24 ATP + 24 D-Alanine + Stearoyllipoteichoic acid (n=24), linked, unsubstituted → 24 PPi + 24 AMP + 48 H+ + Stearoyllipoteichoic acid (n=24), linked, D-alanine substituted  (cytosol)
   Genes: 1587__SBML_DOT SBML_DOT__peg_._1542

113. stearoyl-lipoteichoic acid synthesis (n=24), linked, N-acetylglucosamine substituted, EC 2.7.8.-
   24 UDP-N-acetylglucosamine + Stearoyllipoteichoic acid (n=24), linked, unsubstituted → 24 UDP + Stearoyllipoteichoic acid (n=24), linked, N-acetyl-D-glucosamine  (cytosol)

114. rxn02687, EC 1.1.1.379, 1.2.1.-
   NAD + (R)-Mandelate ⇌ NADH + H+ + Benzoylformate  (cytosol)
   Genes: 1587__SBML_DOT SBML_DOT__peg_._864

115. 2-Aryl-2-methylmalonate carboxy-lyase, EC 4.1.1.76
   H+ + 2-Aryl-2-methylmalonate ⇌ CO2 + 2-Arylpropionate  (cytosol)
   Genes: 1587__SBML_DOT SBML_DOT__peg_._1395

116. ATP:sedoheptulose 1-phosphotransferase, EC 2.7.1.3
   ATP + Volemulose ⇌ ADP + Sedoheptulose 1-phosphate  (cytosol)
   Genes: 1587__SBML_DOT SBML_DOT__peg_._1683

117. reduced-riboflavin:NAD+ oxidoreductase, EC 1.5.1.30, 1.5.1.41
   NADH + 2 H+ + Riboflavin ⇌ NAD + Reduced riboflavin  (cytosol)
   Genes: 1587__SBML_DOT SBML_DOT__peg_._1411

118. NAD kinase (dTTP), EC 2.7.1.23
   NAD + TTP ⇌ NADP + H+ + dTDP  (cytosol)
   Genes: 1587__SBML_DOT SBML_DOT__peg_._1806

119. methionyl aminopeptidase
   H2O + gly-pro-L → Glycine + L-Proline  (cytosol)
   Genes: 1587__SBML_DOT SBML_DOT__peg_._977 or 1587__SBML_DOT SBML_DOT__peg_._1407

120. isotetradecanoyl-phosphatidate cytidylyltransferase, EC 2.7.7.41
   CTP + 1,2-diisotetradecanoyl-sn-glycerol 3-phosphate ⇌ PPi + H+ + CDP-1,2-diisotetradecanoylglycerol  (cytosol)
   Genes: 1587__SBML_DOT SBML_DOT__peg_._24

121. lactate oxidation, EC 1.1.2.3
   L-Lactate + Ubiquinone-8 → Pyruvate + Ubiquinol-8  (cytosol)
   Genes: 1587__SBML_DOT SBML_DOT__peg_._316 or 1587__SBML_DOT SBML_DOT__peg_._370 or 1587__SBML_DOT SBML_DOT__peg_._441

122. menaquinone biosynthesis protein-related, EC 2.5.1.64, 4.1.1.71, 4.1.3.-
   CO2 + Pyruvate + SHCHC → 2-Oxoglutarate + H+ + Isochorismate  (cytosol)

123. Biuret amidohydrolase, EC 3.5.1.84
   H2O + H+ + Biuret ⇌ CO2 + NH3 + Urea  (cytosol)
   Genes: 1587__SBML_DOT SBML_DOT__peg_._156 or 1587__SBML_DOT SBML_DOT__peg_._1617

124. 14-methyl-trans-pentadec-2-enoyl-ACP:NAD+ oxidoreductase (A-specific), EC 1.3.1.0
   NADH + H+ + 14-methyl-trans-pentadec-2-enoyl-ACP → NAD + 14-methyl-pentadecanoyl-ACP  (cytosol)
   Genes: 1587__SBML_DOT SBML_DOT__peg_._545

125. Undecaprenyl-diphospho-N-acetylmuramoyl-(N-acetylglucosamine)-, EC 6.3.1.2
   ATP + NH3 + Undecaprenyl-diphospho-N-acetylmuramoyl-(N-acetylglucosamine)-L-alanyl-D-glutamyl-L-lysyl-D-alanyl-D-alanine → ADP + Phosphate + H+ + Undecaprenyl-diphospho-N-acetylmuramoyl-(N-acetylglucosamine)-L-alanyl-D-glutaminyl-L-lysyl-D-alanyl-D-alanine  (cytosol)
   Genes: 1587__SBML_DOT SBML_DOT__peg_._1037

126. 10-methyl-trans-undec-2-enoyl-ACP:NAD+ oxidoreductase (A-specific), EC 1.3.1.0
   NADH + H+ + 10-methyl-trans-undec-2-enoyl-ACP → NAD + 10-methyl-undecanoyl-ACP  (cytosol)
   Genes: 1587__SBML_DOT SBML_DOT__peg_._545